AGORA2 Streptococcus mitis SK1080: Miscellaneous
Organism: Streptococcus mitis SK1080
7 reactions and 11 genes.

reaction | equation | compartment | EC | gene rule | PMID
AMDH: Amide hydrolase | Amide + H2O ⇌ R total + Ammonium | cytosol | - | WP_001246717.1 or HMPREF9957_RS03285 | -
GLYALDPP: D-Glyceraldehyde 3-phosphate phosphatase | L-arginine + Glyceraldehyde 3-phosphate ⇌ H+ + L-N2-(2-Carboxyethyl)arginine + phosphate | cytosol | - | HMPREF9957_RS12185 or WP_001227078.1 or HMPREF9957_RS05515 or WP_000358036.1 | -
H2CO3D: Carboxylic Acid Dissociation | CO2 + H2O ⇌ H+ + Bicarbonate | cytosol | 4.2.1.1 | HMPREF9957_RS03405 or KK076_RS00150 | -
OHNADOR: alcohol:NAD+ oxidoreductase | 2-Hydroxymethylnaphthalene + NAD+ ⇌ 2-Naphthaldehyde + H+ + NADH | cytosol | - | WP_000649457.1 or HMPREF9957_RS08605 or HMPREF9957_RS08135 | -
OHOR: alcohol:NAD+ oxidoreductase | 1-Hydroxymethylnaphthalene + NAD+ ⇌ 1-Naphthaldehyde + H+ + NADH | cytosol | - | WP_000649457.1 or HMPREF9957_RS08605 or HMPREF9957_RS08135 | -
POHNADOR: primary_alcohol:NAD+ oxidoreductase | Primary alcohol + NAD+ ⇌ Aldehyde + H+ + NADH | cytosol | - | WP_000649457.1 or HMPREF9957_RS08605 or HMPREF9957_RS08135 | -
SOHOR: Secondary_alcohol:NAD+ oxidoreductase | Secondary alcohol + NAD+ ⇌ H+ + Ketone + NADH | cytosol | - | HMPREF9957_RS08605 or WP_000649457.1 or HMPREF9957_RS08135 | -

Genes: WP_001246717.1, HMPREF9957_RS03285, HMPREF9957_RS12185, WP_001227078.1, HMPREF9957_RS05515, WP_000358036.1, HMPREF9957_RS03405, KK076_RS00150, WP_000649457.1, HMPREF9957_RS08605, HMPREF9957_RS08135